Lactobacillus uvarum DSM 19971 (Tjmoutinho/Lactobacillus): Valine, leucine and isoleucine degradation
Organism: Liquorilactobacillus uvarum DSM 19971
5 reactions and 3 genes.
The model file names no subsystems; reactions are grouped by the subsystem or pathway that their identifiers have in BiGG, VMH, KEGG or MetaCyc, so a group may be only a fragment of its pathway.

reaction | equation | compartment | EC | gene rule | PMID
L-Isoleucine:2-oxoglutarate aminotransferase | 2-Oxoglutarate + L-Isoleucine <-> L-Glutamate + 3MOP | cytosol | 2.6.1.42 | 1423812_._3_._peg_._2018 | -
L-Valine:2-oxoglutarate aminotransferase | 2-Oxoglutarate + L-Valine <-> L-Glutamate + 3-Methyl-2-oxobutanoate | cytosol | 2.6.1.42, 2.6.1.6 | 1423812_._3_._peg_._2018 | -
L-Leucine:2-oxoglutarate aminotransferase | 2-Oxoglutarate + L-Leucine <-> L-Glutamate + 4MOP | cytosol | 2.6.1.42, 2.6.1.6, 2.6.1.67 | 1423812_._3_._peg_._2018 | -
(2S)-alpha-Leucine 2,3-aminomutase | L-Leucine <-> L-beta-Leucine | cytosol | 5.4.3.7 | 1423812_._3_._peg_._231 | -
acetyl-CoA:propanoyl-CoA 2-C-acetyltransferase | Acetyl-CoA + Propionyl-CoA <-> CoA + 2-Methylacetoacetyl-CoA | cytosol | 2.3.1.16, 2.3.1.9 | 1423812_._3_._peg_._1844 | -

Genes: 1423812_._3_._peg_._2018, 1423812_._3_._peg_._231, 1423812_._3_._peg_._1844